Purine catabolism in Akkermansia muciniphila ATCC BAA 835
Subsystem of AGORA2 Akkermansia muciniphila ATCC BAA 835, a genome-scale metabolic model of Akkermansia muciniphila ATCC BAA 835, version 2.01. It holds 3 reactions and 3 genes.

- 5-amino-1-(5-phospho-D-ribosyl)imidazole-4-carboxylate + H+ → 5-amino-1-(5-phospho-D-ribosyl)imidazole + CO2 in the cytosol. 5aizc decarboxylase (EC 4.1.1.21), encoded by 349741.23.peg.141.
- H2O + IMP → Inosine + phosphate in the cytosol. 5-Nucleotidase (IMP) (EC 3.1.3.5, 3.1.3.99), encoded by 349741.23.peg.1094.
- Diphosphate + Xanthosine 5-phosphate ⇌ 5-Phospho-alpha-D-ribose 1-diphosphate + Xanthine in the cytosol. Xanthine phosphoribosyltransferase, reversible (EC 2.4.2.22, 2.4.2.8), encoded by 349741.23.peg.2296.

Genes: 349741.23.peg.141, 349741.23.peg.1094, 349741.23.peg.2296